One subsystem of blankName (kaist-sbml/BtaSBML2964), a genome-scale metabolic model of Homo sapiens: 44 reactions and 17 genes.

- chondroitin sulfate A (GalNAc4S-GlcA) proteoglycan + H2O → [protein]-L-serine + chondroitin sulfate A (GalNAc4S-GlcA), free chain in the lysosome. MAR07501, no gene assigned.
- chondroitin sulfate A (GalNAc4S-GlcA), free chain + H2O → chondroitin sulfate A (GalNAc4S-GlcA), degradation product 1 + H+ + sulfate in the lysosome. MAR07502 (EC 3.1.6.12), encoded by ARSB.
- chondroitin sulfate A (GalNAc4S-GlcA), degradation product 1 + H2O → chondroitin sulfate A (GalNAc4S-GlcA), degradation product 2 + N-acetylgalactosamine in the lysosome. MAR07504 (EC 3.2.1.52), encoded by HEXB or HEXD or HEXA.
- chondroitin sulfate A (GalNAc4S-GlcA), degradation product 2 + H2O → chondroitin sulfate A (GalNAc4S-GlcA), degradation product 3 + glucuronate in the lysosome. MAR07505 (EC 3.2.1.31), encoded by KL or GUSB.
- chondroitin sulfate A (GalNAc4S-GlcA), degradation product 3 + H2O → chondroitin sulfate A (GalNAc4S-GlcA), degradation product 4 + H+ + sulfate in the lysosome. MAR07506 (EC 3.1.6.12), encoded by ARSB.
- chondroitin sulfate A (GalNAc4S-GlcA), degradation product 4 + H2O → chondroitin sulfate A (GalNAc4S-GlcA), degradation product 5 + N-acetylgalactosamine in the lysosome. MAR07507 (EC 3.2.1.35, 3.2.1.52), encoded by HEXB or HYAL2 or HYAL4 or SPAM1 or HYAL1 or HEXD or HYAL3 or HEXA.
- chondroitin sulfate A (GalNAc4S-GlcA), degradation product 5 + 4 H2O → D-xylose + 2 galactose + glucuronate + H+ + sulfate in the lysosome. MAR07508, no gene assigned.
- chondroitin sulfate A (GalNAc4S-GlcA), free chain + 2 H2O → chondroitin sulfate A (GalNAc4S-GlcA), degradation product 2 + H+ + N-acetylgalactosamine + sulfate in the lysosome. MAR07503 (EC 3.2.1.35, 3.2.1.52), encoded by HEXB or HYAL2 or HYAL4 or SPAM1 or HYAL1 or HEXD or HYAL3 or HEXA.
- chondroitin sulfate B - dermatan sulfate (IdoA2S-GalNAc4S) proteoglycan + H2O → [protein]-L-serine + chondroitin sulfate B - dermatan sulfate (IdoA2S-GalNAc4S), free chain in the lysosome. MAR07513, no gene assigned.
- chondroitin sulfate B - dermatan sulfate (IdoA2S-GalNAc4S), free chain + H2O → chondroitin sulfate B - dermatan sulfate (IdoA2S-GalNAc4S), degradation product 1 + H+ + sulfate in the lysosome. MAR07514 (EC 3.1.6.12), encoded by ARSB.
- chondroitin sulfate B - dermatan sulfate (IdoA2S-GalNAc4S), degradation product 1 + H2O → chondroitin sulfate B - dermatan sulfate (IdoA2S-GalNAc4S), degradation product 2 + N-acetylgalactosamine in the lysosome. MAR07516 (EC 3.2.1.52), encoded by HEXB or HEXD or HEXA.
- chondroitin sulfate B - dermatan sulfate (IdoA2S-GalNAc4S), degradation product 2 + H2O → chondroitin sulfate B - dermatan sulfate (IdoA2S-GalNAc4S), degradation product 3 + H+ + sulfate in the lysosome. MAR07517 (EC 3.1.6.13), encoded by IDS.
- chondroitin sulfate B - dermatan sulfate (IdoA2S-GalNAc4S), degradation product 3 + H2O → chondroitin sulfate A (GalNAc4S-GlcA), degradation product 3 + L-iduronic acid in the lysosome. MAR07518 (EC 3.2.1.76), encoded by IDUA.
- chondroitin sulfate B - dermatan sulfate (IdoA2S-GalNAc4S), free chain + 2 H2O → chondroitin sulfate B - dermatan sulfate (IdoA2S-GalNAc4S), degradation product 2 + H+ + N-acetylgalactosamine + sulfate in the lysosome. MAR07515 (EC 3.2.1.35, 3.2.1.52), encoded by HEXB or HYAL2 or HYAL4 or SPAM1 or HYAL1 or HEXD or HYAL3 or HEXA.
- chondroitin sulfate C (GalNAc6S-GlcA) proteoglycan + H2O → [protein]-L-serine + chondroitin sulfate C (GalNAc6S-GlcA), free chain in the lysosome. MAR07525, no gene assigned.
- chondroitin sulfate C (GalNAc6S-GlcA), free chain + H2O → chondroitin sulfate C (GalNAc6S-GlcA), degradation product 1 + H+ + sulfate in the lysosome. MAR07526 (EC 3.1.6.4, 3.2.1.18, 3.2.1.23, 3.4.16.5), encoded by CTSA and GALNS and GLB1 and NEU1.
- chondroitin sulfate C (GalNAc6S-GlcA), degradation product 1 + H2O → chondroitin sulfate C (GalNAc6S-GlcA), degradation product 2 + N-acetylgalactosamine in the lysosome. MAR07528 (EC 3.2.1.52), encoded by HEXB or HEXD or HEXA.
- chondroitin sulfate C (GalNAc6S-GlcA), degradation product 2 + H2O → chondroitin sulfate C (GalNAc6S-GlcA), degradation product 3 + glucuronate in the lysosome. MAR07529 (EC 3.2.1.31), encoded by KL or GUSB.
- chondroitin sulfate C (GalNAc6S-GlcA), degradation product 3 + H2O → chondroitin sulfate C (GalNAc6S-GlcA), degradation product 4 + H+ + sulfate in the lysosome. MAR07530 (EC 3.1.6.4, 3.2.1.18, 3.2.1.23, 3.4.16.5), encoded by CTSA and GALNS and GLB1 and NEU1.
- chondroitin sulfate C (GalNAc6S-GlcA), degradation product 4 + H2O → chondroitin sulfate C (GalNAc6S-GlcA), degradation product 5 + N-acetylgalactosamine in the lysosome. MAR07532 (EC 3.2.1.52), encoded by HEXB or HEXD or HEXA.
- chondroitin sulfate C (GalNAc6S-GlcA), degradation product 5 + 4 H2O → D-xylose + 2 galactose + glucuronate + H+ + sulfate in the lysosome. MAR07533, no gene assigned.
- chondroitin sulfate C (GalNAc6S-GlcA), degradation product 3 + 2 H2O → chondroitin sulfate C (GalNAc6S-GlcA), degradation product 5 + H+ + N-acetylgalactosamine + sulfate in the lysosome. MAR07531 (EC 3.2.1.52), encoded by HEXB or HEXD or HEXA.
- chondroitin sulfate C (GalNAc6S-GlcA), free chain + 2 H2O → chondroitin sulfate C (GalNAc6S-GlcA), degradation product 2 + H+ + N-acetylgalactosamine + sulfate in the lysosome. MAR07527 (EC 3.2.1.52), encoded by HEXB or HEXD or HEXA.
- chondroitin sulfate D (GlcNAc6S-GlcA2S) proteoglycan + H2O → [protein]-L-serine + chondroitin sulfate D (GlcNAc6S-GlcA2S), free chain in the lysosome. MAR07541, no gene assigned.
- chondroitin sulfate D (GlcNAc6S-GlcA2S), free chain + H2O → chondroitin sulfate D (GlcNAc6S-GlcA2S), degradation product 1 + H+ + sulfate in the lysosome. MAR07542 (EC 3.1.6.4, 3.2.1.18, 3.2.1.23, 3.4.16.5), encoded by CTSA and GALNS and GLB1 and NEU1.
- chondroitin sulfate D (GlcNAc6S-GlcA2S), degradation product 1 + H2O → chondroitin sulfate D (GlcNAc6S-GlcA2S), degradation product 2 + N-acetylgalactosamine in the lysosome. MAR07544 (EC 3.2.1.52), encoded by HEXB or HEXD or HEXA.
- chondroitin sulfate D (GlcNAc6S-GlcA2S), degradation product 2 + H2O → chondroitin sulfate D (GlcNAc6S-GlcA2S), degradation product 3 + H+ + sulfate in the lysosome. MAR07545, no gene assigned.
- chondroitin sulfate D (GlcNAc6S-GlcA2S), degradation product 3 + H2O → chondroitin sulfate D (GlcNAc6S-GlcA2S), degradation product 4 + glucuronate in the lysosome. MAR07546 (EC 3.2.1.31), encoded by KL or GUSB.
- chondroitin sulfate D (GlcNAc6S-GlcA2S), degradation product 4 + H2O → chondroitin sulfate D (GlcNAc6S-GlcA2S), degradation product 5 + H+ + sulfate in the lysosome. MAR07547 (EC 3.1.6.4, 3.2.1.18, 3.2.1.23, 3.4.16.5), encoded by CTSA and GALNS and GLB1 and NEU1.
- chondroitin sulfate D (GlcNAc6S-GlcA2S), degradation product 5 + H2O → chondroitin sulfate D (GlcNAc6S-GlcA2S), degradation product 6 + N-acetylgalactosamine in the lysosome. MAR07549 (EC 3.2.1.52), encoded by HEXB or HEXD or HEXA.
- chondroitin sulfate D (GlcNAc6S-GlcA2S), degradation product 6 + H2O → chondroitin sulfate C (GalNAc6S-GlcA), degradation product 5 + H+ + sulfate in the lysosome. MAR07550, no gene assigned.
- chondroitin sulfate D (GlcNAc6S-GlcA2S), degradation product 4 + 2 H2O → chondroitin sulfate D (GlcNAc6S-GlcA2S), degradation product 6 + H+ + N-acetylgalactosamine + sulfate in the lysosome. MAR07548 (EC 3.2.1.52), encoded by HEXB or HEXD or HEXA.
- chondroitin sulfate D (GlcNAc6S-GlcA2S), free chain + 2 H2O → chondroitin sulfate D (GlcNAc6S-GlcA2S), degradation product 2 + H+ + N-acetylgalactosamine + sulfate in the lysosome. MAR07543 (EC 3.2.1.52), encoded by HEXB or HEXD or HEXA.
- chondroitin sulfate E (GalNAc4,6diS-GlcA) proteoglycan + H2O → [protein]-L-serine + chondroitin sulfate E (GalNAc4,6diS-GlcA), free chain in the lysosome. MAR07557, no gene assigned.
- chondroitin sulfate E (GalNAc4,6diS-GlcA), free chain + H2O → chondroitin sulfate E (GalNAc4,6diS-GlcA), degradation product 1 + H+ + sulfate in the lysosome. MAR07558 (EC 3.1.6.12), encoded by ARSB.
- chondroitin sulfate E (GalNAc4,6diS-GlcA), degradation product 1 + H2O → chondroitin sulfate E (GalNAc4,6diS-GlcA), degradation product 2 + H+ + sulfate in the lysosome. MAR07560 (EC 3.1.6.4, 3.2.1.18, 3.2.1.23, 3.4.16.5), encoded by CTSA and GALNS and GLB1 and NEU1.
- chondroitin sulfate E (GalNAc4,6diS-GlcA), degradation product 2 + H2O → chondroitin sulfate E (GalNAc4,6diS-GlcA), degradation product 3 + N-acetylgalactosamine in the lysosome. MAR07561 (EC 3.2.1.52), encoded by HEXB or HEXD or HEXA.
- chondroitin sulfate E (GalNAc4,6diS-GlcA), degradation product 3 + H2O → chondroitin sulfate E (GalNAc4,6diS-GlcA), degradation product 4 + glucuronate in the lysosome. MAR07562 (EC 3.2.1.31), encoded by KL or GUSB.
- chondroitin sulfate E (GalNAc4,6diS-GlcA), degradation product 4 + 3 H2O → chondroitin sulfate E (GalNAc4,6diS-GlcA), degradation product 7 + 2 H+ + N-acetylgalactosamine + 2 sulfate in the lysosome. MAR07563 (EC 3.2.1.52), encoded by HEXB or HEXD or HEXA.
- chondroitin sulfate E (GalNAc4,6diS-GlcA), degradation product 7 + 5 H2O → D-xylose + 2 galactose + glucuronate + 2 H+ + 2 sulfate in the lysosome. MAR07567, no gene assigned.
- chondroitin sulfate E (GalNAc4,6diS-GlcA), degradation product 4 + H2O → chondroitin sulfate E (GalNAc4,6diS-GlcA), degradation product 5 + H+ + sulfate in the lysosome. MAR07564 (EC 3.1.6.12), encoded by ARSB.
- chondroitin sulfate E (GalNAc4,6diS-GlcA), degradation product 5 + H2O → chondroitin sulfate E (GalNAc4,6diS-GlcA), degradation product 6 + H+ + sulfate in the lysosome. MAR07565 (EC 3.4.16.5, 3.2.1.35, 3.1.6.4, 3.2.1.23), encoded by CTSA or HYAL2 or HYAL4 or SPAM1 or HYAL1 or GALNS or GLB1 or HYAL3.
- chondroitin sulfate E (GalNAc4,6diS-GlcA), degradation product 6 + H2O → chondroitin sulfate E (GalNAc4,6diS-GlcA), degradation product 7 + N-acetylgalactosamine in the lysosome. MAR07566 (EC 3.2.1.52), encoded by HEXB or HEXD or HEXA.
- chondroitin sulfate E (GalNAc4,6diS-GlcA), free chain + 3 H2O → chondroitin sulfate E (GalNAc4,6diS-GlcA), degradation product 3 + 2 H+ + N-acetylgalactosamine + 2 sulfate in the lysosome. MAR07559 (EC 3.2.1.35, 3.2.1.52), encoded by HEXB or HYAL2 or HYAL4 or SPAM1 or HYAL1 or HEXD or HYAL3 or HEXA.

Subsystem: Chondroitin sulfate degradation